One subsystem of Psychrobacter_sp_A36_bc80_testmultiplegenomes (TheMEMOLab/SalmonMicrobialGenomeAtlas_SMGA), a genome-scale metabolic model of an organism or community that the file does not name: 21 reactions and 32 genes.
The model file names no subsystems; reactions are grouped by the subsystem or pathway that their identifiers have in BiGG, VMH, KEGG or MetaCyc, so a group may be only a fragment of its pathway.

1. urea 1 carboxylate amidohydrolase, EC 3.5.1.54
   H2O + 3 H+ + Allophanate → 2 CO2 + 2 Ammonium  (cytosol)
   Genes: Psychrobacter_sp._A36_bc80__testmultiplegenomes.RAST.CDS.2547 and (Psychrobacter_sp._A36_bc80__testmultiplegenomes.RAST.CDS.2546 or Psychrobacter_sp._A36_bc80__testmultiplegenomes.RAST.CDS.2545)

2. 4 Aminobutyraldehyde NAD plus oxidoreductase, EC 1.2.1.3
   H2O + NADP+ + 4-Aminobutanal → 2 H+ + NADPH + 4-Aminobutanoate  (cytosol)
   Genes: Psychrobacter_sp._A36_bc80__testmultiplegenomes.RAST.CDS.1071 or Psychrobacter_sp._A36_bc80__testmultiplegenomes.RAST.CDS.3120 or Psychrobacter_sp._A36_bc80__testmultiplegenomes.RAST.CDS.1768 or Psychrobacter_sp._A36_bc80__testmultiplegenomes.RAST.CDS.3119 or Psychrobacter_sp._A36_bc80__testmultiplegenomes.RAST.CDS.3121 or Psychrobacter_sp._A36_bc80__testmultiplegenomes.RAST.CDS.2877

3. N2 Acetyl L ornithine 2 oxoglutarate aminotransferase, EC 2.6.1.11
   2-Oxoglutarate + N2-Acetyl-L-ornithine ⇌ L-Glutamate + N-Acetyl-L-glutamate 5-semialdehyde  (cytosol)
   Genes: Psychrobacter_sp._A36_bc80__testmultiplegenomes.RAST.CDS.2679

4. ATP L glutamate 5 phosphotransferase, EC 2.7.2.11
   ATP + L-Glutamate → ADP + L-Glutamate 5-phosphate  (cytosol)
   Genes: Psychrobacter_sp._A36_bc80__testmultiplegenomes.RAST.CDS.1971 or Psychrobacter_sp._A36_bc80__testmultiplegenomes.RAST.CDS.1972

5. L glutamate 5 semialdehyde NADP plus 5 oxidoreductase phosphorylating, EC 1.2.1.41
   H+ + NADPH + L-Glutamate 5-phosphate → Phosphate + NADP+ + L-Glutamate 5-semialdehyde  (cytosol)
   Genes: Psychrobacter_sp._A36_bc80__testmultiplegenomes.RAST.CDS.133

6. L Glutamate 5 semialdehyde NAD plus oxidoreductase, EC 1.2.1.88, 1.5.1.12
   H2O + NAD+ + L-Glutamate 5-semialdehyde → 2 H+ + NADH + L-Glutamate  (cytosol)
   Genes: Psychrobacter_sp._A36_bc80__testmultiplegenomes.RAST.CDS.2304 or Psychrobacter_sp._A36_bc80__testmultiplegenomes.RAST.CDS.2303

7. acetyl CoA L glutamate N acetyltransferase, EC 2.3.1.1
   L-Glutamate + Acetyl-CoA → H+ + CoA + N-Acetyl-L-glutamate  (cytosol)
   Genes: (Psychrobacter_sp._A36_bc80__testmultiplegenomes.RAST.CDS.2402 or Psychrobacter_sp._A36_bc80__testmultiplegenomes.RAST.CDS.2401 or Psychrobacter_sp._A36_bc80__testmultiplegenomes.RAST.CDS.821 or Psychrobacter_sp._A36_bc80__testmultiplegenomes.RAST.CDS.2400) or (Psychrobacter_sp._A36_bc80__testmultiplegenomes.RAST.CDS.1164 or Psychrobacter_sp._A36_bc80__testmultiplegenomes.RAST.CDS.1631)

8. N2 Acetyl L ornithine L glutamate N acetyltransferase, EC 2.3.1.35
   L-Glutamate + N2-Acetyl-L-ornithine ⇌ N-Acetyl-L-glutamate + Ornithine  (cytosol)
   Genes: Psychrobacter_sp._A36_bc80__testmultiplegenomes.RAST.CDS.2402 or Psychrobacter_sp._A36_bc80__testmultiplegenomes.RAST.CDS.2400 or Psychrobacter_sp._A36_bc80__testmultiplegenomes.RAST.CDS.2401

9. ATP N acetyl L glutamate 5 phosphotransferase, EC 2.7.2.8
   ATP + N-Acetyl-L-glutamate ⇌ ADP + N-Acetyl-L-glutamyl 5-phosphate  (cytosol)
   Genes: Psychrobacter_sp._A36_bc80__testmultiplegenomes.RAST.CDS.3666

10. N acetyl L glutamate 5 semialdehyde NADP plus 5 oxidoreductase phosphrylating, EC 1.2.1.38
   H+ + NADPH + N-Acetyl-L-glutamyl 5-phosphate → Phosphate + NADP+ + N-Acetyl-L-glutamate 5-semialdehyde  (cytosol)
   Genes: Psychrobacter_sp._A36_bc80__testmultiplegenomes.RAST.CDS.1975 or Psychrobacter_sp._A36_bc80__testmultiplegenomes.RAST.CDS.1974

11. L ornithine carboxy lyase putrescine forming, EC 4.1.1.17
   H+ + Ornithine → CO2 + Putrescine  (cytosol)
   Genes: Psychrobacter_sp._A36_bc80__testmultiplegenomes.RAST.CDS.635

12. carboxyspermidine NADP plus oxidoreductase, EC 1.5.1.-, 1.5.1.43
   H+ + NADPH + Putrescine + L-Aspartate 4-semialdehyde ⇌ H2O + NADP+ + Carboxyspermidine  (cytosol)
   Genes: Psychrobacter_sp._A36_bc80__testmultiplegenomes.RAST.CDS.2835

13. carboxyspermidine carboxy lyase spermidine forming, EC 4.1.1.-, 4.1.1.96
   H+ + Carboxyspermidine → CO2 + Spermidine  (cytosol)
   Genes: Psychrobacter_sp._A36_bc80__testmultiplegenomes.RAST.CDS.2837

14. L ornithine ammonia lyase cyclizing L proline forming, EC 4.3.1.12
   Ornithine → Ammonium + L-Proline  (cytosol)
   Genes: Psychrobacter_sp._A36_bc80__testmultiplegenomes.RAST.CDS.2327

15. L Proline NAD plus 5 oxidoreductase, EC 1.5.1.2
   NAD+ + L-Proline ⇌ 2 H+ + NADH + 1-Pyrroline-5-carboxylate  (cytosol)
   Genes: Psychrobacter_sp._A36_bc80__testmultiplegenomes.RAST.CDS.358 or Psychrobacter_sp._A36_bc80__testmultiplegenomes.RAST.CDS.357

16. L Proline NADP plus 5 oxidoreductase, EC 1.5.1.2
   NADP+ + L-Proline ⇌ 2 H+ + NADPH + 1-Pyrroline-5-carboxylate  (cytosol)
   Genes: Psychrobacter_sp._A36_bc80__testmultiplegenomes.RAST.CDS.358 or Psychrobacter_sp._A36_bc80__testmultiplegenomes.RAST.CDS.357

17. Proline dehydrogenase, EC 1.5.99.8
   FAD + L-Proline ⇌ FADH2 + 1-Pyrroline-5-carboxylate  (cytosol)
   Genes: Psychrobacter_sp._A36_bc80__testmultiplegenomes.RAST.CDS.2304 or Psychrobacter_sp._A36_bc80__testmultiplegenomes.RAST.CDS.2303

18. L Proline 2 oxoglutarate oxygen oxidoreductase 4 hydroxylating, EC 1.14.11.2, 1.14.11.57
   O2 + 2-Oxoglutarate + L-Proline → CO2 + Succinate + Trans 4 Hydroxy L proline  (cytosol)
   Genes: Psychrobacter_sp._A36_bc80__testmultiplegenomes.RAST.CDS.3908

19. Carbamoyl phosphate L ornithine carbamoyltransferase, EC 2.1.3.3
   Carbamoyl phosphate + Ornithine → H+ + Phosphate + L-Citrulline  (cytosol)
   Genes: Psychrobacter_sp._A36_bc80__testmultiplegenomes.RAST.CDS.2781

20. R03314
   L-Glutamate 5-semialdehyde → H2O + H+ + 1-Pyrroline-5-carboxylate  (cytosol)
   Genes: unknown gene

21. 4 aminobutanal NAD plus 1 oxidoreductase, EC 1.2.1.-, 1.2.1.19, 1.2.1.3
   H2O + NAD+ + 4-Aminobutanal → 2 H+ + NADH + 4-Aminobutanoate  (cytosol)
   Genes: Psychrobacter_sp._A36_bc80__testmultiplegenomes.RAST.CDS.2877 or Psychrobacter_sp._A36_bc80__testmultiplegenomes.RAST.CDS.3121 or Psychrobacter_sp._A36_bc80__testmultiplegenomes.RAST.CDS.1768 or Psychrobacter_sp._A36_bc80__testmultiplegenomes.RAST.CDS.3120 or Psychrobacter_sp._A36_bc80__testmultiplegenomes.RAST.CDS.1071 or Psychrobacter_sp._A36_bc80__testmultiplegenomes.RAST.CDS.3119

Subsystem: Arginine and proline metabolism